# Ribosome - Synechococcus elongatus UTEX 2973
KEGG pathway syu03010
Organism: Synechococcus elongatus UTEX 2973 (Prokaryotes > Bacteria > Cyanobacteriota > Synechococcus)
Projected from a reference pathway through KEGG orthologs, so not all of it need apply to this organism.
Class: Genetic Information Processing > Translation

[Genes]
* M744_13320: 30S ribosomal protein S1 [K02945]
* M744_09010: 30S ribosomal protein S1 [K02945]
* M744_03570: 30S ribosomal protein S2 [K02967]
* M744_05210: 30S ribosomal protein S3 [K02982]
* M744_08425: 30S ribosomal protein S4 [K02986]
* M744_05260: 30S ribosomal protein S5 [K02988]
* M744_03045: 30S ribosomal protein S6 [K02990]
* M744_12305: 30S ribosomal protein S7 [K02992]
* M744_05245: 30S ribosomal protein S8 [K02994]
* M744_05315: 30S ribosomal protein S9 [K02996]
* M744_12320: hypothetical protein [K02946]
* M744_05290: 30S ribosomal protein S11 [K02948]
* M744_12300: 30S ribosomal protein S12 [K02950]
* M744_05285: 30S ribosomal protein S13 [K02952]
* rpsN (M744_00735): 30S ribosomal protein S14 [K02954]
* M744_04805: 30S ribosomal protein S15 [K02956]
* M744_07620: 30S ribosomal protein S16 [K02959]
* M744_05225: 30S ribosomal protein S17 [K02961]
* M744_11050: 30S ribosomal protein S18 [K02963]
* M744_05200: 30S ribosomal protein S19 [K02965]
* M744_08605: 30S ribosomal protein S20 [K02968]
* M744_07610: 30S ribosomal protein S21 [K02970]
* M744_13660: 50S ribosomal protein L1 [K02863]
* rplB (M744_05195): 50S ribosomal protein L2 [K02886]
* M744_05180: 50S ribosomal protein L3 [K02906]
* M744_05185: 50S ribosomal protein L4 [K02926]
* M744_05240: 50S ribosomal protein L5 [K02931]
* M744_05250: 50S ribosomal protein L6 [K02933]
* M744_13675: 50S ribosomal protein L7 [K02935]
* M744_03410: 50S ribosomal protein L9 [K02939]
* M744_13670: 50S ribosomal protein L10 [K02864]
* M744_13655: 50S ribosomal protein L11 [K02867]
* M744_05310: 50S ribosomal protein L13 [K02871]
* M744_05230: 50S ribosomal protein L14 [K02874]
* M744_05265: 50S ribosomal protein L15 [K02876]
* M744_05215: 50S ribosomal protein L16 [K02878]
* M744_05300: 50S ribosomal protein L17 [K02879]
* M744_05255: 50S ribosomal protein L18 [K02881]
* M744_03515: 50S ribosomal protein L19 [K02884]
* M744_10245: 50S ribosomal protein L20 [K02887]
* M744_10550: 50S ribosomal protein L21 [K02888]
* M744_05205: 50S ribosomal protein L22 [K02890]
* M744_05190: 50S ribosomal protein L23 [K02892]
* M744_05235: 50S ribosomal protein L24 [K02895]
* M744_10545: 50S ribosomal protein L27 [K02899]
* M744_02890: 50S ribosomal protein L28 [K02902]
* M744_05220: 50S ribosomal protein L29 [K02904]
* M744_05320: 50S ribosomal protein L31 [K02909]
* M744_11715: 50S ribosomal protein L32 [K02911]
* M744_09140: 50S ribosomal protein L34 [K02914]
* M744_10240: 50S ribosomal protein L35 [K02916]
* M744_03305: 16S ribosomal RNA [K01977]
* M744_13945: 16S ribosomal RNA [K01977]
* M744_13930: 23S ribosomal RNA [K01980]
* M744_03320: 23S ribosomal RNA [K01980]
* M744_03325: 5S ribosomal RNA [K01985]
* M744_13925: 5S ribosomal RNA [K01985]
